Pathway: Arginine and proline metabolism - Helicobacter pylori Shi417
KEGG pathway hhr00330
Organism: Helicobacter pylori Shi417 (Prokaryotes > Bacteria > Campylobacterota > Helicobacter)
Derived from the reference map by orthology, which does not show that the pathway is active here.
Class: Metabolism > Amino acid metabolism

[Proline degradation, proline => glutamate (module M00970, complete in this genome)]
Step 1: L-Proline => (S)-1-Pyrroline-5-carboxylate. L-Proline + Quinone <=> (S)-1-Pyrroline-5-carboxylate + Hydroquinone (R01253, EC 1.5.5.2). Catalysed by RHH-type transcriptional regulator, proline utilization regulon repressor / proline dehydrogenase / delta 1-pyrroline-5-carboxylate dehydrogenase: HPSH417_00245.
Step 2: (S)-1-Pyrroline-5-carboxylate <=> L-Glutamate 5-semialdehyde. L-Glutamate 5-semialdehyde <=> (S)-1-Pyrroline-5-carboxylate + H2O (R03314). Non-enzymatic.
Step 3: L-Glutamate 5-semialdehyde => L-Glutamate. L-Glutamate 5-semialdehyde + NADP+ + H2O <=> L-Glutamate + NADPH + H+ (R13148, EC 1.2.1.88). Catalysed by RHH-type transcriptional regulator, proline utilization regulon repressor / proline dehydrogenase / delta 1-pyrroline-5-carboxylate dehydrogenase: HPSH417_00245.

[Polyamine biosynthesis, arginine => agmatine => putrescine => spermidine (module M00133, partly present)]
Step 1: L-Arginine => Agmatine. L-Arginine <=> Agmatine + CO2 (R00566, EC 4.1.1.19). Catalysed by arginine decarboxylase: HPSH417_04865.
Step 2: Agmatine => Putrescine. Reaction R01157. No gene is listed for this step.
Step 3: New starting compound: S-Adenosyl-L-methionine => S-Adenosylmethioninamine. Reaction R00178. No gene is listed for this step.
Step 4: S-Adenosylmethioninamine + Putrescine => Spermidine. S-Adenosylmethioninamine + Putrescine <=> 5'-Methylthioadenosine + Spermidine (R01920, EC 2.5.1.16). Catalysed by spermidine synthase: speE (HPSH417_04030).

[Further reactions]
  (S)-1-Pyrroline-5-carboxylate <=> L-Proline. L-Proline + NADP+ <=> (S)-1-Pyrroline-5-carboxylate + NADPH + H+ (R01251, EC 1.5.1.2). Catalysed by pyrroline-5-carboxylate reductase: HPSH417_05490.
  (S)-1-Pyrroline-5-carboxylate <=> L-Proline. L-Proline + NAD+ <=> (S)-1-Pyrroline-5-carboxylate + NADH + H+ (R01248, EC 1.5.1.2). Catalysed by pyrroline-5-carboxylate reductase: HPSH417_05490.
  L-Arginine => L-Ornithine. L-Arginine + H2O <=> L-Ornithine + Urea (R00551, EC 3.5.3.1). Catalysed by arginase: HPSH417_07680.
  4-Guanidinobutanamide => 4-Guanidinobutanoate. 4-Guanidinobutanamide + H2O <=> 4-Guanidinobutanoate + Ammonia (R03180, EC 3.5.1.4). Catalysed by amidase: amiE (HPSH417_01490).
  Agmatine => N-Carbamoylputrescine. Agmatine + H2O <=> N-Carbamoylputrescine + Ammonia (R01416, EC 3.5.3.12). Catalysed by agmatine deiminase: HPSH417_00215.
  N-Carbamoylputrescine => Putrescine. N-Carbamoylputrescine + H2O <=> Putrescine + CO2 + Ammonia (R01152, EC 3.5.1.53). Catalysed by N-carbamoylputrescine amidase: HPSH417_03660.
  Carboxyspermidine => Spermidine. Carboxyspermidine <=> Spermidine + CO2 (R09081, EC 4.1.1.96). Catalysed by carboxynorspermidine decarboxylase: HPSH417_00090.
  L-Glutamate 5-semialdehyde => L-Glutamate. L-Glutamate 5-semialdehyde + NAD+ + H2O <=> L-Glutamate + NADH + H+ (R00245, EC 1.2.1.88). Catalysed by RHH-type transcriptional regulator, proline utilization regulon repressor / proline dehydrogenase / delta 1-pyrroline-5-carboxylate dehydrogenase: HPSH417_00245.
  (S)-1-Pyrroline-5-carboxylate => L-Glutamate. (S)-1-Pyrroline-5-carboxylate + NAD+ + 2 H2O <=> L-Glutamate + NADH + H+ (R00707, EC 1.2.1.88). Catalysed by RHH-type transcriptional regulator, proline utilization regulon repressor / proline dehydrogenase / delta 1-pyrroline-5-carboxylate dehydrogenase: HPSH417_00245.
  L-1-Pyrroline-3-hydroxy-5-carboxylate => Hydroxyproline. Hydroxyproline + NAD+ <=> L-1-Pyrroline-3-hydroxy-5-carboxylate + NADH + H+ (R03291, EC 1.5.1.2). Catalysed by pyrroline-5-carboxylate reductase: HPSH417_05490.
  L-1-Pyrroline-3-hydroxy-5-carboxylate => Hydroxyproline. Hydroxyproline + NADP+ <=> L-1-Pyrroline-3-hydroxy-5-carboxylate + NADPH + H+ (R03293, EC 1.5.1.2). Catalysed by pyrroline-5-carboxylate reductase: HPSH417_05490.
  L-4-Hydroxyglutamate semialdehyde => L-erythro-4-Hydroxyglutamate. L-erythro-4-Hydroxyglutamate + NADH + H+ <=> L-4-Hydroxyglutamate semialdehyde + NAD+ + H2O (R05051, EC 1.2.1.88). Catalysed by RHH-type transcriptional regulator, proline utilization regulon repressor / proline dehydrogenase / delta 1-pyrroline-5-carboxylate dehydrogenase: HPSH417_00245.
  L-erythro-4-Hydroxyglutamate => (4R)-4-Hydroxy-2-oxoglutarate. L-erythro-4-Hydroxyglutamate + 2-Oxoglutarate <=> (4R)-4-Hydroxy-2-oxoglutarate + L-Glutamate (R05052, EC 2.6.1.1). Catalysed by aspartate aminotransferase: HPSH417_03240.
  L-1-Pyrroline-3-hydroxy-5-carboxylate => L-erythro-4-Hydroxyglutamate. L-1-Pyrroline-3-hydroxy-5-carboxylate + NAD+ + 2 H2O <=> L-erythro-4-Hydroxyglutamate + NADH + H+ (R04444, EC 1.2.1.88). Catalysed by RHH-type transcriptional regulator, proline utilization regulon repressor / proline dehydrogenase / delta 1-pyrroline-5-carboxylate dehydrogenase: HPSH417_00245.
  L-1-Pyrroline-3-hydroxy-5-carboxylate => L-erythro-4-Hydroxyglutamate. L-1-Pyrroline-3-hydroxy-5-carboxylate + NADP+ + 2 H2O <=> L-erythro-4-Hydroxyglutamate + NADPH + H+ (R04445, EC 1.2.1.88). Catalysed by RHH-type transcriptional regulator, proline utilization regulon repressor / proline dehydrogenase / delta 1-pyrroline-5-carboxylate dehydrogenase: HPSH417_00245.
  Carboxynorspermidine => Norspermidine. Carboxynorspermidine <=> Norspermidine + CO2 (R09082, EC 4.1.1.96). Catalysed by carboxynorspermidine decarboxylase: HPSH417_00090.

[Modules complete in this genome]
  Proline degradation, proline => glutamate (M00970)
